L-methionine degradation II in an organism or community that the file does not name
Subsystem of L_lactis_3A (DriesClose/Validation-PaRMMoSaHN), a genome-scale metabolic model of an organism or community that the file does not name. It holds 4 reactions and 3 genes.

1. L-methionine methanethiol-lyase (deaminating;2-oxobutanoate-forming) (rxn00456_c0), EC 4.4.1.11
   H2O + L-Methionine -> NH3 + MTTL + 2-Oxobutyrate  (cytosol)
   Genes: EABAIN_00305 or EABAIN_04230 or EABAIN_10765

2. Selenomethionine methanethiol-lyase (deaminating) (rxn03263_c0), EC 4.4.1.1, 4.2.1.15
   H2O + Selenomethionine <-> NH3 + 2-Oxobutyrate + Methaneselenol  (cytosol)
   Genes: EABAIN_00305 or EABAIN_04230 or EABAIN_10765

3. L-methionine methanethiol-lyase (rxn14359_c0), EC 4.4.1.11
   L-Methionine <-> MTTL + 2-Aminobut-2-enoate  (cytosol)
   Genes: EABAIN_00305 or EABAIN_04230 or EABAIN_10765

4. 2-Aminobut-2-enoate aminohydrolase (spontaneous) (rxn14167_c0), EC 4.4.1.1, 4.2.1.15
   H2O + 2-Aminobut-2-enoate -> NH3 + 2-Oxobutyrate  (cytosol)
   Genes: EABAIN_00305 or EABAIN_04230 or EABAIN_10765